One subsystem of Recon3D (esig626/Metabolic_Networks), a genome-scale metabolic model of Homo sapiens: 76 reactions and 11 genes.

reaction | equation | compartment | EC | gene rule | PMID
Alpha-Fucosidase, Extracellular | H2O + Keratan Sulfate I -> L-Fucose + Keratan Sulfate I, Degradation Product 1 | extracellular space | 3.2.1.51 | FUCA2 | 10460218, 11389735, 12604617, 2317201
Alpha-Fucosidase, Lysosomal | H2O + Keratan Sulfate I -> L-Fucose + Keratan Sulfate I, Degradation Product 1 | lysosome | 3.2.1.51 | FUCA1 | 11870229, 1769200, 2803312, 2983333
Glycosylasparaginase, Lysosomal | H2O + Keratan Sulfate I, Degradation Product 1 -> Protein Asparagine + Keratan Sulfate I, Degradation Product 2 | lysosome | 3.5.1.26 | AGA | 1703489, 2401370, 8002961
Endo-Beta-N-Acetylglucosaminidase, Lysosomal | H2O + Keratan Sulfate I, Degradation Product 2 -> N-Acetyl-D-Glucosamine + Keratan Sulfate I, Degradation Product 3 | lysosome | 3.2.1.96 | - | -
Sialidase, Lysosomal | H2O + Keratan Sulfate I, Degradation Product 3 -> N-Acetylneuraminate + Keratan Sulfate I, Degradation Product 4 | lysosome | 3.2.1.18 | CTSA and GLB1 and GALNS and NEU1 | 11550799, 1755850, 1794986, 1953646, 2111707, 3143362, 39554, 7213753, 7575473, 8985184, 9020182, 9054950
Galactose-6-Sulfate Sulfatase, Lysosomal | H2O + Keratan Sulfate I, Degradation Product 4 <-> H+ + Sulfate + Keratan Sulfate I, Degradation Product 5 | lysosome | 3.1.6.4 | CTSA and GLB1 and GALNS and NEU1 | 11550799, 1755850, 1794986, 1953646, 2111707, 3143362, 39554, 7213753, 7575473, 8985184, 9020182, 9054950
Beta-Galactosidase, Lysosomal | 2 H2O + Keratan Sulfate I, Degradation Product 5 -> 2 D-Galactose + Keratan Sulfate I, Degradation Product 6 | lysosome | 3.2.1.23 | (CTSA and GLB1 and GALNS and NEU1) or (CTSA and GLB1) | 11550799, 1755850, 1794986, 1953646, 2111707, 3143362, 39554, 7213753, 7575473, 8985184, 9020182, 9054950
Beta-N-Acetylhexosaminidase A, Lysosomal | 3 H2O + Keratan Sulfate I, Degradation Product 6 -> H+ + 2 N-Acetyl-D-Glucosamine + Sulfate + Keratan Sulfate I, Degradation Product 8 | lysosome | - | HEXA or (HEXA and HEXB) | 10336991, 11707436, 12706724, 8993162
Beta-Galactosidase, Lysosomal | H2O + Keratan Sulfate I, Degradation Product 8 -> D-Galactose + Keratan Sulfate I, Degradation Product 9 | lysosome | 3.2.1.23 | (CTSA and GLB1 and GALNS and NEU1) or (CTSA and GLB1) | 11550799, 1755850, 1794986, 1953646, 2111707, 3143362, 39554, 7213753, 7575473, 8985184, 9020182, 9054950
Beta-N-Acetylhexosaminidase A, Lysosomal | 2 H2O + Keratan Sulfate I, Degradation Product 9 -> H+ + N-Acetyl-D-Glucosamine + Sulfate + Keratan Sulfate I, Degradation Product 11 | lysosome | 3.2.1.52 | HEXA or (HEXA and HEXB) | 10336991, 11707436, 12706724, 8993162
Beta-Galactosidase, Lysosomal | H2O + Keratan Sulfate I, Degradation Product 11 -> D-Galactose + Keratan Sulfate I, Degradation Product 12 | lysosome | 3.2.1.23 | (CTSA and GLB1 and GALNS and NEU1) or (CTSA and GLB1) | 11550799, 1755850, 1794986, 1953646, 2111707, 3143362, 39554, 7213753, 7575473, 8985184, 9020182, 9054950
Beta-N-Acetylhexosaminidase A, Lysosomal | 2 H2O + Keratan Sulfate I, Degradation Product 12 -> H+ + N-Acetyl-D-Glucosamine + Sulfate + Keratan Sulfate I, Degradation Product 14 | lysosome | 3.2.1.52 | HEXA or (HEXA and HEXB) | 10336991, 11707436, 12706724, 8993162
Beta-Galactosidase, Lysosomal | H2O + Keratan Sulfate I, Degradation Product 14 -> D-Galactose + Keratan Sulfate I, Degradation Product 15 | lysosome | 3.2.1.23 | (CTSA and GLB1 and GALNS and NEU1) or (CTSA and GLB1) | 11550799, 1755850, 1794986, 1953646, 2111707, 3143362, 39554, 7213753, 7575473, 8985184, 9020182, 9054950
Beta-N-Acetylhexosaminidase A, Lysosomal | 2 H2O + Keratan Sulfate I, Degradation Product 15 -> H+ + N-Acetyl-D-Glucosamine + Sulfate + Keratan Sulfate I, Degradation Product 17 | lysosome | 3.2.1.52 | HEXA or (HEXA and HEXB) | 10336991, 11707436, 12706724, 8993162
Beta-Galactosidase, Lysosomal | H2O + Keratan Sulfate I, Degradation Product 17 -> D-Galactose + Keratan Sulfate I, Degradation Product 18 | lysosome | 3.2.1.23 | (CTSA and GLB1 and GALNS and NEU1) or (CTSA and GLB1) | 11550799, 1755850, 1794986, 1953646, 2111707, 3143362, 39554, 7213753, 7575473, 8985184, 9020182, 9054950
Beta-N-Acetylhexosaminidase A, Lysosomal | 2 H2O + Keratan Sulfate I, Degradation Product 18 -> H+ + N-Acetyl-D-Glucosamine + Sulfate + Keratan Sulfate I, Degradation Product 20 | lysosome | 3.2.1.52 | HEXA or (HEXA and HEXB) | 10336991, 11707436, 12706724, 8993162
Beta-Galactosidase, Lysosomal | H2O + Keratan Sulfate I, Degradation Product 20 -> D-Galactose + Keratan Sulfate I, Degradation Product 21 | lysosome | 3.2.1.23 | (CTSA and GLB1 and GALNS and NEU1) or (CTSA and GLB1) | 11550799, 1755850, 1794986, 1953646, 2111707, 3143362, 39554, 7213753, 7575473, 8985184, 9020182, 9054950
Beta-N-Acetylhexosaminidase A, Lysosomal | 2 H2O + Keratan Sulfate I, Degradation Product 21 -> H+ + N-Acetyl-D-Glucosamine + Sulfate + Keratan Sulfate I, Degradation Product 23 | lysosome | 3.2.1.52 | HEXA or (HEXA and HEXB) | 10336991, 11707436, 12706724, 8993162
Beta-Galactosidase, Lysosomal | H2O + Keratan Sulfate I, Degradation Product 23 -> D-Galactose + Keratan Sulfate I, Degradation Product 24 | lysosome | 3.2.1.23 | (CTSA and GLB1 and GALNS and NEU1) or (CTSA and GLB1) | 11550799, 1755850, 1794986, 1953646, 2111707, 3143362, 39554, 7213753, 7575473, 8985184, 9020182, 9054950
Beta-N-Acetylhexosaminidase A, Lysosomal | 2 H2O + Keratan Sulfate I, Degradation Product 24 -> H+ + N-Acetyl-D-Glucosamine + Sulfate + Keratan Sulfate I, Degradation Product 26 | lysosome | 3.2.1.52 | HEXA or (HEXA and HEXB) | 10336991, 11707436, 12706724, 8993162
Beta-Galactosidase, Lysosomal | H2O + Keratan Sulfate I, Degradation Product 26 -> D-Galactose + Keratan Sulfate I, Degradation Product 27 | lysosome | 3.2.1.23 | (CTSA and GLB1 and GALNS and NEU1) or (CTSA and GLB1) | 11550799, 1755850, 1794986, 1953646, 2111707, 3143362, 39554, 7213753, 7575473, 8985184, 9020182, 9054950
Beta-N-Acetylhexosaminidase A, Lysosomal | 2 H2O + Keratan Sulfate I, Degradation Product 27 -> H+ + N-Acetyl-D-Glucosamine + Sulfate + Keratan Sulfate I, Degradation Product 29 | lysosome | 3.2.1.52 | HEXA or (HEXA and HEXB) | 10336991, 11707436, 12706724, 8993162
Beta-Galactosidase, Lysosomal | H2O + Keratan Sulfate I, Degradation Product 29 -> D-Galactose + Keratan Sulfate I, Degradation Product 30 | lysosome | 3.2.1.23 | (CTSA and GLB1 and GALNS and NEU1) or (CTSA and GLB1) | 11550799, 1755850, 1794986, 1953646, 2111707, 3143362, 39554, 7213753, 7575473, 8985184, 9020182, 9054950
Beta-N-Acetylhexosaminidase A, Lysosomal | 2 H2O + Keratan Sulfate I, Degradation Product 30 -> H+ + N-Acetyl-D-Glucosamine + Sulfate + Keratan Sulfate I, Degradation Product 32 | lysosome | 3.2.1.52 | HEXA or (HEXA and HEXB) | 10336991, 11707436, 12706724, 8993162
Beta-Galactosidase, Lysosomal | H2O + Keratan Sulfate I, Degradation Product 32 -> D-Galactose + Keratan Sulfate I, Degradation Product 33 | lysosome | 3.2.1.23 | (CTSA and GLB1 and GALNS and NEU1) or (CTSA and GLB1) | 11550799, 1755850, 1794986, 1953646, 2111707, 3143362, 39554, 7213753, 7575473, 8985184, 9020182, 9054950
Beta-N-Acetylhexosaminidase A, Lysosomal | 2 H2O + Keratan Sulfate I, Degradation Product 33 -> H+ + N-Acetyl-D-Glucosamine + Sulfate + Keratan Sulfate I, Degradation Product 35 | lysosome | 3.2.1.52 | HEXA or (HEXA and HEXB) | 10336991, 11707436, 12706724, 8993162
Beta-Galactosidase, Lysosomal | H2O + Keratan Sulfate I, Degradation Product 35 -> D-Galactose + Keratan Sulfate I, Degradation Product 36 | lysosome | 3.2.1.23 | (CTSA and GLB1 and GALNS and NEU1) or (CTSA and GLB1) | 11550799, 1755850, 1794986, 1953646, 2111707, 3143362, 39554, 7213753, 7575473, 8985184, 9020182, 9054950
Beta-N-Acetylhexosaminidase A, Lysosomal | 2 H2O + Keratan Sulfate I, Degradation Product 36 -> H+ + N-Acetyl-D-Glucosamine + Sulfate + Keratan Sulfate I, Degradation Product 38 | lysosome | 3.2.1.52 | HEXA or (HEXA and HEXB) | 10336991, 11707436, 12706724, 8993162
Beta-Galactosidase, Lysosomal | H2O + Keratan Sulfate I, Degradation Product 38 -> D-Galactose + Keratan Sulfate I, Degradation Product 39 | lysosome | 3.2.1.23 | (CTSA and GLB1 and GALNS and NEU1) or (CTSA and GLB1) | 11550799, 1755850, 1794986, 1953646, 2111707, 3143362, 39554, 7213753, 7575473, 8985184, 9020182, 9054950
Beta-N-Acetylhexosaminidase, Lysosomal | H2O + Keratan Sulfate I, Degradation Product 39 -> N-Acetyl-D-Glucosamine + Keratan Sulfate I, Degradation Product 40 | lysosome | 3.2.1.52 | HEXA or HEXB or (HEXA and HEXB) | 10336991, 11707436, 12706724, 8993162
Beta-Galactosidase, Lysosomal | H2O + Keratan Sulfate I, Degradation Product 40 -> D-Galactose + Keratan Sulfate I, Degradation Product 41 | lysosome | 3.2.1.23 | (CTSA and GLB1 and GALNS and NEU1) or (CTSA and GLB1) | 11550799, 1755850, 1794986, 1953646, 2111707, 3143362, 39554, 7213753, 7575473, 8985184, 9020182, 9054950
Beta-N-Acetylhexosaminidase, Lysosomal | H2O + Keratan Sulfate I, Degradation Product 41 -> (Alpha-D-Mannosyl)2-Beta-D-Mannosyl-N-Acetylglucosamine + N-Acetyl-D-Glucosamine | lysosome | 3.2.1.52 | (HEXA and HEXB) or HEXA or HEXB | 10336991, 11707436, 12706724, 8993162
N-Acetylglucosamine-6-Sulfatase, Lysosomal | H2O + Keratan Sulfate I, Degradation Product 6 <-> H+ + Sulfate + Keratan Sulfate I, Degradation Product 7 | lysosome | 3.1.6.14 | GNS | 3196333, 3689314, 3689315
Beta-N-Acetylhexosaminidase, Lysosomal | 2 H2O + Keratan Sulfate I, Degradation Product 7 -> 2 N-Acetyl-D-Glucosamine + Keratan Sulfate I, Degradation Product 8 | lysosome | 3.2.1.52 | HEXA or HEXB or (HEXA and HEXB) | 10336991, 11707436, 12706724, 8993162
N-Acetylglucosamine-6-Sulfatase, Lysosomal | H2O + Keratan Sulfate I, Degradation Product 9 <-> H+ + Sulfate + Keratan Sulfate I, Degradation Product 10 | lysosome | 3.1.6.14 | GNS | 3196333, 3689314, 3689315
Beta-N-Acetylhexosaminidase, Lysosomal | H2O + Keratan Sulfate I, Degradation Product 10 -> N-Acetyl-D-Glucosamine + Keratan Sulfate I, Degradation Product 11 | lysosome | 3.2.1.52 | HEXA or (HEXA and HEXB) | 10336991, 11707436, 12706724, 8993162
N-Acetylglucosamine-6-Sulfatase, Lysosomal | H2O + Keratan Sulfate I, Degradation Product 12 <-> H+ + Sulfate + Keratan Sulfate I, Degradation Product 13 | lysosome | 3.1.6.14 | GNS | 3196333, 3689314, 3689315
Beta-N-Acetylhexosaminidase, Lysosomal | H2O + Keratan Sulfate I, Degradation Product 13 -> N-Acetyl-D-Glucosamine + Keratan Sulfate I, Degradation Product 14 | lysosome | 3.2.1.52 | HEXA or HEXB or (HEXA and HEXB) | 10336991, 11707436, 12706724, 8993162
N-Acetylglucosamine-6-Sulfatase, Lysosomal | H2O + Keratan Sulfate I, Degradation Product 15 <-> H+ + Sulfate + Keratan Sulfate I, Degradation Product 16 | lysosome | 3.1.6.14 | GNS | 3196333, 3689314, 3689315
Beta-N-Acetylhexosaminidase, Lysosomal | H2O + Keratan Sulfate I, Degradation Product 16 -> N-Acetyl-D-Glucosamine + Keratan Sulfate I, Degradation Product 17 | lysosome | 3.2.1.52 | HEXA or HEXB or (HEXA and HEXB) | 10336991, 11707436, 12706724, 8993162
N-Acetylglucosamine-6-Sulfatase, Lysosomal | H2O + Keratan Sulfate I, Degradation Product 18 <-> H+ + Sulfate + Keratan Sulfate I, Degradation Product 19 | lysosome | 3.1.6.14 | GNS | 3196333, 3689314, 3689315
Beta-N-Acetylhexosaminidase, Lysosomal | H2O + Keratan Sulfate I, Degradation Product 19 -> N-Acetyl-D-Glucosamine + Keratan Sulfate I, Degradation Product 20 | lysosome | 3.2.1.52 | (HEXA and HEXB) or HEXA or HEXB | 10336991, 11707436, 12706724, 8993162
N-Acetylglucosamine-6-Sulfatase, Lysosomal | H2O + Keratan Sulfate I, Degradation Product 21 <-> H+ + Sulfate + Keratan Sulfate I, Degradation Product 22 | lysosome | 3.1.6.14 | GNS | 3196333, 3689314, 3689315
Beta-N-Acetylhexosaminidase, Lysosomal | H2O + Keratan Sulfate I, Degradation Product 22 -> N-Acetyl-D-Glucosamine + Keratan Sulfate I, Degradation Product 23 | lysosome | 3.2.1.52 | (HEXA and HEXB) or HEXA or HEXB | 10336991, 11707436, 12706724, 8993162
N-Acetylglucosamine-6-Sulfatase, Lysosomal | H2O + Keratan Sulfate I, Degradation Product 24 <-> H+ + Sulfate + Keratan Sulfate I, Degradation Product 25 | lysosome | 3.1.6.14 | GNS | 3196333, 3689314, 3689315
Beta-N-Acetylhexosaminidase, Lysosomal | H2O + Keratan Sulfate I, Degradation Product 25 -> N-Acetyl-D-Glucosamine + Keratan Sulfate I, Degradation Product 26 | lysosome | 3.2.1.52 | (HEXA and HEXB) or HEXA or HEXB | 10336991, 11707436, 12706724, 8993162
N-Acetylglucosamine-6-Sulfatase, Lysosomal | H2O + Keratan Sulfate I, Degradation Product 27 <-> H+ + Sulfate + Keratan Sulfate I, Degradation Product 28 | lysosome | 3.1.6.14 | GNS | 3196333, 3689314, 3689315
Beta-N-Acetylhexosaminidase, Lysosomal | H2O + Keratan Sulfate I, Degradation Product 28 -> N-Acetyl-D-Glucosamine + Keratan Sulfate I, Degradation Product 29 | lysosome | 3.2.1.52 | HEXA or HEXB or (HEXA and HEXB) | 10336991, 11707436, 12706724, 8993162
N-Acetylglucosamine-6-Sulfatase, Lysosomal | H2O + Keratan Sulfate I, Degradation Product 30 <-> H+ + Sulfate + Keratan Sulfate I, Degradation Product 31 | lysosome | 3.1.6.14 | GNS | 3196333, 3689314, 3689315
Beta-N-Acetylhexosaminidase, Lysosomal | H2O + Keratan Sulfate I, Degradation Product 31 -> N-Acetyl-D-Glucosamine + Keratan Sulfate I, Degradation Product 32 | lysosome | 3.2.1.52 | HEXA or (HEXA and HEXB) | 10336991, 11707436, 12706724, 8993162
N-Acetylglucosamine-6-Sulfatase, Lysosomal | H2O + Keratan Sulfate I, Degradation Product 33 <-> H+ + Sulfate + Keratan Sulfate I, Degradation Product 34 | lysosome | 3.1.6.14 | GNS | 3196333, 3689314, 3689315
Beta-N-Acetylhexosaminidase, Lysosomal | H2O + Keratan Sulfate I, Degradation Product 34 -> N-Acetyl-D-Glucosamine + Keratan Sulfate I, Degradation Product 35 | lysosome | 3.2.1.52 | (HEXA and HEXB) or HEXA or HEXB | 10336991, 11707436, 12706724, 8993162
N-Acetylglucosamine-6-Sulfatase, Lysosomal | H2O + Keratan Sulfate I, Degradation Product 36 <-> H+ + Sulfate + Keratan Sulfate I, Degradation Product 37 | lysosome | 3.1.6.14 | GNS | 3196333, 3689314, 3689315
Beta-N-Acetylhexosaminidase, Lysosomal | H2O + Keratan Sulfate I, Degradation Product 37 -> N-Acetyl-D-Glucosamine + Keratan Sulfate I, Degradation Product 38 | lysosome | 3.2.1.52 | (HEXA and HEXB) or HEXA or HEXB | 10336991, 11707436, 12706724, 8993162
Galactose-6-Sulfate Sulfatase, Lysosomal | H2O + Keratan Sulfate Ii (Core 2-Linked), Degradation Product 1 <-> H+ + Sulfate + Keratan Sulfate Ii (Core 2-Linked), Degradation Product 2 | lysosome | 3.1.6.4 | CTSA and GLB1 and GALNS and NEU1 | 11550799, 1755850, 1794986, 1953646, 2111707, 3143362, 39554, 7213753, 7575473, 8985184, 9020182, 9054950
Beta-Galactosidase, Lysosomal | 2 H2O + Keratan Sulfate Ii (Core 2-Linked), Degradation Product 2 -> 2 D-Galactose + Keratan Sulfate Ii (Core 2-Linked), Degradation Product 3 | lysosome | 3.2.1.23 | (CTSA and GLB1 and GALNS and NEU1) or (CTSA and GLB1) | 11550799, 1755850, 1794986, 1953646, 2111707, 3143362, 39554, 7213753, 7575473, 8985184, 9020182, 9054950
Beta-N-Acetylhexosaminidase A, Lysosomal | 2 H2O + Keratan Sulfate Ii (Core 2-Linked), Degradation Product 3 -> H+ + N-Acetyl-D-Glucosamine + Sulfate + Keratan Sulfate Ii (Core 2-Linked), Degradation Product 5 | lysosome | 3.2.1.52 | HEXA or (HEXA and HEXB) | 10336991, 11707436, 12706724, 8993162
Beta-Galactosidase, Lysosomal | H2O + Keratan Sulfate Ii (Core 2-Linked), Degradation Product 5 -> D-Galactose + Keratan Sulfate Ii (Core 2-Linked), Degradation Product 6 | lysosome | 3.2.1.23 | (CTSA and GLB1 and GALNS and NEU1) or (CTSA and GLB1) | 11550799, 1755850, 1794986, 1953646, 2111707, 3143362, 39554, 7213753, 7575473, 8985184, 9020182, 9054950
Beta-N-Acetylhexosaminidase A, Lysosomal | 2 H2O + Keratan Sulfate Ii (Core 2-Linked), Degradation Product 6 -> H+ + N-Acetyl-D-Glucosamine + Sulfate + Keratan Sulfate Ii (Core 2-Linked), Degradation Product 8 | lysosome | 3.2.1.52 | HEXA or (HEXA and HEXB) | 10336991, 11707436, 12706724, 8993162
Beta-Galactosidase, Lysosomal | H2O + Keratan Sulfate Ii (Core 2-Linked), Degradation Product 8 -> D-Galactose + Keratan Sulfate Ii (Core 2-Linked), Degradation Product 9 | lysosome | 3.2.1.23 | (CTSA and GLB1 and GALNS and NEU1) or (CTSA and GLB1) | 11550799, 1755850, 1794986, 1953646, 2111707, 3143362, 39554, 7213753, 7575473, 8985184, 9020182, 9054950
Beta-N-Acetylhexosaminidase, Lysosomal | H2O + Keratan Sulfate Ii (Core 2-Linked), Degradation Product 9 -> N-Acetyl-D-Glucosamine + F1Alpha | lysosome | 3.2.1.52 | (HEXA and HEXB) or HEXA or HEXB | 10336991, 11707436, 12706724, 8993162
Beta-Galactosidase, Lysosomal | H2O + F1Alpha -> D-Galactose + Core 6 | lysosome | 3.2.1.18 | (CTSA and GLB1 and GALNS and NEU1) or (CTSA and GLB1) | 11550799, 1755850, 1794986, 1953646, 2111707, 3143362, 39554, 7213753, 7575473, 8985184, 9020182, 9054950
N-Acetylglucosaminidase, Lysosomal | H2O + Core 6 -> N-Acetyl-D-Glucosamine + Tn Antigen | lysosome | - | - | -
N-Acetylgalactosaminidase, Alpha- | H+ + Uridine Diphosphate + Tn Antigen -> Protein-Linked Serine Or Threonine Residue (O-Glycosylation Site) + Uridine-5'-Diphosphate-N-Acetyl-D-Galactosamine | lysosome | 3.2.1.49 | NAGA | 2174888, 2551294
Alpha-N-Acetylgalactosaminidase | H+ + Uridine Diphosphate + Tn Antigen -> Protein-Linked Serine Residue (Glycosaminoglycan Attachment Site) + Uridine-5'-Diphosphate-N-Acetyl-D-Galactosamine | lysosome | 3.2.1.49 | NAGA | -
N-Acetylglucosamine-6-Sulfatase, Lysosomal | H2O + Keratan Sulfate Ii (Core 2-Linked), Degradation Product 3 <-> H+ + Sulfate + Keratan Sulfate Ii (Core 2-Linked), Degradation Product 4 | lysosome | 3.1.6.14 | GNS | 3196333, 3689314, 3689315
Beta-N-Acetylhexosaminidase, Lysosomal | H2O + Keratan Sulfate Ii (Core 2-Linked), Degradation Product 4 -> N-Acetyl-D-Glucosamine + Keratan Sulfate Ii (Core 2-Linked), Degradation Product 5 | lysosome | 3.2.1.52 | (HEXA and HEXB) or HEXA or HEXB | 10336991, 11707436, 12706724, 8993162
N-Acetylglucosamine-6-Sulfatase, Lysosomal | H2O + Keratan Sulfate Ii (Core 2-Linked), Degradation Product 6 <-> H+ + Sulfate + Keratan Sulfate Ii (Core 2-Linked), Degradation Product 7 | lysosome | 3.1.6.14 | GNS | 3196333, 3689314, 3689315
Beta-N-Acetylhexosaminidase, Lysosomal | H2O + Keratan Sulfate Ii (Core 2-Linked), Degradation Product 7 -> N-Acetyl-D-Glucosamine + Keratan Sulfate Ii (Core 2-Linked), Degradation Product 8 | lysosome | 3.2.1.52 | HEXA or HEXB or (HEXA and HEXB) | 10336991, 11707436, 12706724, 8993162
Galactose-6-Sulfate Sulfatase, Lysosomal | H2O + Keratan Sulfate Ii (Core 4-Linked), Degradation Product 1 <-> H+ + Sulfate + Keratan Sulfate Ii (Core 4-Linked), Degradation Product 2 | lysosome | 3.1.6.4 | CTSA and GLB1 and GALNS and NEU1 | 11550799, 1755850, 1794986, 1953646, 2111707, 3143362, 39554, 7213753, 7575473, 8985184, 9020182, 9054950
Beta-Galactosidase, Lysosomal | 2 H2O + Keratan Sulfate Ii (Core 4-Linked), Degradation Product 2 -> 2 D-Galactose + Keratan Sulfate Ii (Core 4-Linked), Degradation Product 3 | lysosome | 3.2.1.23 | (CTSA and GLB1 and GALNS and NEU1) or (CTSA and GLB1) | 11550799, 1755850, 1794986, 1953646, 2111707, 3143362, 39554, 7213753, 7575473, 8985184, 9020182, 9054950
Beta-N-Acetylhexosaminidase A, Lysosomal | 3 H2O + Keratan Sulfate Ii (Core 4-Linked), Degradation Product 3 -> H+ + 2 N-Acetyl-D-Glucosamine + Sulfate + Keratan Sulfate Ii (Core 2-Linked), Degradation Product 5 | lysosome | - | HEXA or (HEXA and HEXB) | 10336991, 11707436, 12706724, 8993162
N-Acetylglucosamine-6-Sulfatase, Lysosomal | H2O + Keratan Sulfate Ii (Core 4-Linked), Degradation Product 3 <-> H+ + Sulfate + Keratan Sulfate Ii (Core 4-Linked), Degradation Product 4 | lysosome | 3.1.6.14 | GNS | 3196333, 3689314, 3689315
Beta-N-Acetylhexosaminidase, Lysosomal | 2 H2O + Keratan Sulfate Ii (Core 4-Linked), Degradation Product 4 -> 2 N-Acetyl-D-Glucosamine + Keratan Sulfate Ii (Core 2-Linked), Degradation Product 5 | lysosome | 3.2.1.52 | (HEXA and HEXB) or HEXA or HEXB | 10336991, 11707436, 12706724, 8993162
Sialidase, Lysosomal | H2O + Keratan Sulfate Ii (Core 2-Linked) -> N-Acetylneuraminate + Keratan Sulfate Ii (Core 2-Linked), Degradation Product 1 | lysosome | 3.2.1.18 | CTSA and GLB1 and GALNS and NEU1 | 11550799, 1755850, 1794986, 1953646, 2111707, 3143362, 39554, 7213753, 7575473, 8985184, 9020182, 9054950
Sialidase, Lysosomal | H2O + Keratan Sulfate Ii (Core 4-Linked) -> N-Acetylneuraminate + Keratan Sulfate Ii (Core 4-Linked), Degradation Product 1 | lysosome | 3.2.1.18 | CTSA and GLB1 and GALNS and NEU1 | 11550799, 1755850, 1794986, 1953646, 2111707, 3143362, 39554, 7213753, 7575473, 8985184, 9020182, 9054950

Genes: FUCA2, FUCA1, CTSA, GLB1, GALNS, NEU1, AGA, HEXA, HEXB, NAGA, GNS

Subsystem: Keratan sulfate degradation